One subsystem of v4.1.2 (JBiaggi/GECKO), a genome-scale metabolic model of Yarrowia lipolytica: 4 reactions.

1. diglyceride transport, mitochondrial membrane-cytoplasm
   diglyceride [mitochondrial membrane] -> diglyceride [cytoplasm]
   Note: Collapsed lipid metabolism

2. diglyceride transport, mitochondrial membrane-cytoplasm (reversible)
   diglyceride [cytoplasm] -> diglyceride [mitochondrial membrane]
   Note: Collapsed lipid metabolism

3. linoleoyl-CoA transport, cytoplasm-mitochondrial membrane
   linoleoyl-CoA [cytoplasm] -> linoleoyl-CoA [mitochondrial membrane]
   Note: Manual curation from iYali4

4. linoleoyl-CoA transport, cytoplasm-mitochondrial membrane (reversible)
   linoleoyl-CoA [mitochondrial membrane] -> linoleoyl-CoA [cytoplasm]
   Note: Manual curation from iYali4

Subsystem: Transport, mitochondrial membrane